A KEGG organism pathway
Organism: Nocardioides aquaticus (Prokaryotes > Bacteria > Actinomycetota > Nocardioides) (part 8 of 8)
Genes are placed on KEGG's reference pathway by orthology. The organism may not use every step.

## Further reactions
sn-Glycerol 3-phosphate <=> Glycerol. ATP + Glycerol <=> ADP + sn-Glycerol 3-phosphate (R00847, EC 2.7.1.30). Catalysed by glycerol kinase: glpK (ENKNEFLB_02692).
sn-Glycerol 3-phosphate <=> Glycerone phosphate. sn-Glycerol 3-phosphate + FAD <=> Glycerone phosphate + FADH2 (R00848, EC 1.1.5.3). Catalysed by glycerol-3-phosphate dehydrogenase: glpD2 (ENKNEFLB_02690).
1,2-Diacyl-sn-glycerol <=> Phosphatidate. ATP + 1,2-Diacyl-sn-glycerol <=> ADP + Phosphatidate (R02240, EC 2.7.1.107). Catalysed by diacylglycerol kinase (ATP): dagK_4 (ENKNEFLB_02393).
cis-4-Hydroxy-D-proline <=> 1-Pyrroline-4-hydroxy-2-carboxylate. cis-4-Hydroxy-D-proline + Oxygen <=> 1-Pyrroline-4-hydroxy-2-carboxylate + Hydrogen peroxide (R04221, EC 1.4.3.3). Catalysed by D-amino-acid oxidase: aao.
CDP-diacylglycerol <=> Phosphatidylglycerophosphate. CDP-diacylglycerol + sn-Glycerol 3-phosphate <=> CMP + Phosphatidylglycerophosphate (R01801, EC 2.7.8.5). Catalysed by CDP-diacylglycerol---glycerol-3-phosphate 3-phosphatidyltransferase: pgsA2 (ENKNEFLB_02941).
CDP-diacylglycerol + Phosphatidylglycerol <=> Cardiolipin. Phosphatidylglycerol + CDP-diacylglycerol <=> Cardiolipin + CMP (R02030, EC 2.7.8.41). Catalysed by cardiolipin synthase (CMP-forming): pgsA1 (ENKNEFLB_02265).
Cardiolipin <=> Phosphatidylglycerol. 2 Phosphatidylglycerol <=> Cardiolipin + Glycerol (R07390, EC 2.7.8.-). Catalysed by cardiolipin synthase A/B: clsA_1 (ENKNEFLB_00196), cls (ENKNEFLB_02553), clsA_3 (ENKNEFLB_02644).
D-Glucose 6-phosphate <=> D-Glucose. ATP + D-Glucose <=> ADP + D-Glucose 6-phosphate (R00299, EC 2.7.1.2). Catalysed by glucokinase: glkA_1, glkA_2.
D-Glucose 6-phosphate <=> D-Fructose 6-phosphate (R00771, EC 5.3.1.9). Catalysed by glucose-6-phosphate isomerase: pgi.
D-Glucose 6-phosphate <=> 1D-myo-Inositol 3-phosphate (R07324, EC 5.5.1.4). Catalysed by myo-inositol-1-phosphate synthase: ino1 (ENKNEFLB_04467).
D-Ornithine <=> 5-Amino-2-oxopentanoic acid. D-Ornithine + H2O + Oxygen <=> 5-Amino-2-oxopentanoic acid + Ammonia + Hydrogen peroxide (R02457, EC 1.4.3.3). Catalysed by D-amino-acid oxidase: aao.
Cys-Gly <=> Glycine + L-Cysteine. Cys-Gly + H2O <=> L-Cysteine + Glycine (R00899, EC 3.4.11.1, 3.4.11.2). Catalysed by leucyl aminopeptidase: pepA_1 (ENKNEFLB_02642), pepA_2 (ENKNEFLB_02971), pepA_3 (ENKNEFLB_03648); aminopeptidase N: pepN_1 (ENKNEFLB_02333), pepN_2 (ENKNEFLB_03393).
R-S-Cysteinylglycine <=> S-Substituted L-cysteine. R-S-Cysteinylglycine + H2O <=> S-Substituted L-cysteine + Glycine (R04951, EC 3.4.11.1, 3.4.11.2). Catalysed by leucyl aminopeptidase: pepA_1, pepA_2, pepA_3; aminopeptidase N: pepN_1, pepN_2.
Glutathione disulfide <=> Glutathione. Hydrogen peroxide + 2 Glutathione <=> Glutathione disulfide + 2 H2O (R00274, EC 1.11.1.9). Catalysed by glutathione peroxidase: gpx1 (ENKNEFLB_00073).
4-Hydroxy-2-oxoglutarate <=> Glyoxylate. 4-Hydroxy-2-oxoglutarate <=> Pyruvate + Glyoxylate (R00470, EC 4.1.3.42). Catalysed by 2-dehydro-3-deoxyphosphogluconate aldolase / (4S)-4-hydroxy-2-oxoglutarate aldolase: eda.
L-Asparagine <=> L-Aspartate. ATP + L-Aspartate + L-Glutamine + H2O <=> AMP + Diphosphate + L-Asparagine + L-Glutamate (R00578, EC 6.3.5.4). Catalysed by asparagine synthase (glutamine-hydrolysing): asnB (ENKNEFLB_01966).
ITP <=> IMP. ITP + H2O <=> IMP + Diphosphate (R00720, EC 3.6.1.66). Catalysed by XTP/dITP diphosphohydrolase: ENKNEFLB_03471.
ITP <=> IDP. ATP + IDP <=> ADP + ITP (R00722, EC 2.7.4.6). Catalysed by nucleoside-diphosphate kinase: ndk.
Ethanol <=> Acetaldehyde. Ethanol + NADP+ <=> Acetaldehyde + NADPH + H+ (R00746, EC 1.1.1.2). Catalysed by alcohol dehydrogenase (NADP+): adhc1 (ENKNEFLB_00242).
Ethanol <=> Acetaldehyde. Ethanol + NAD+ <=> Acetaldehyde + NADH + H+ (R00754, EC 1.1.1.1). Catalysed by alcohol dehydrogenase: ENKNEFLB_00287; alcohol dehydrogenase, propanol-preferring: ENKNEFLB_02205.
D-Sorbitol <=> D-Fructose. D-Sorbitol + NAD+ <=> D-Fructose + NADH + H+ (R00875, EC 1.1.1.14). Catalysed by L-iditol 2-dehydrogenase: tdh.
Dolichyl phosphate D-mannose <=> GDP-mannose + Dolichyl phosphate. GDP-mannose + Dolichyl phosphate <=> GDP + Dolichyl phosphate D-mannose (R01009, EC 2.4.1.83). Catalysed by dolichol-phosphate mannosyltransferase: ppm1_2 (ENKNEFLB_02381).
D-Xylose <=> D-Xylulose (R01432, EC 5.3.1.5). Catalysed by xylose isomerase: xylA_2.
D-Xylose <=> Xylitol. Xylitol + Oxygen <=> D-Xylose + Hydrogen peroxide (R07152, EC 1.1.3.41). Catalysed by alditol oxidase: xyoA_1 (ENKNEFLB_00345).
Cob(I)alamin <=> Cobamide coenzyme. ATP + Cob(I)alamin <=> Triphosphate + Cobamide coenzyme (R01492, EC 2.5.1.17). Catalysed by cob(I)alamin adenosyltransferase: ENKNEFLB_01639, ENKNEFLB_01861; cob(I)alamin adenosyltransferase: btuR_1, btuR_2.
Deoxycytidine <=> dCMP. dCMP + H2O <=> Deoxycytidine + Orthophosphate (R01664, EC 3.1.3.5). Catalysed by 5'-nucleotidase: hdpA.
Pyridoxal <=> Pyridoxine. Pyridoxine + NADP+ <=> Pyridoxal + NADPH + H+ (R01708, EC 1.1.1.65). Catalysed by pyridoxine 4-dehydrogenase: pdxI (ENKNEFLB_00296).
Pyridoxal <=> Pyridoxamine. Pyridoxamine + H2O + Oxygen <=> Pyridoxal + Ammonia + Hydrogen peroxide (R01710, EC 1.4.3.5). Catalysed by pyridoxamine 5'-phosphate oxidase: pdxH.
Pyridoxal <=> Pyridoxine. Pyridoxine + Oxygen <=> Pyridoxal + Hydrogen peroxide (R01711, EC 1.4.3.5). Catalysed by pyridoxamine 5'-phosphate oxidase: pdxH.
(R)-S-Lactoylglutathione <=> (R)-Lactate. (R)-S-Lactoylglutathione + H2O <=> Glutathione + (R)-Lactate (R01736, EC 3.1.2.6). Catalysed by hydroxyacylglutathione hydrolase: ENKNEFLB_02777, baeB (ENKNEFLB_03083).
O-Acetyl-L-homoserine <=> L-Homoserine. Acetyl-CoA + L-Homoserine <=> CoA + O-Acetyl-L-homoserine (R01776, EC 2.3.1.31). Catalysed by homoserine O-acetyltransferase/O-succinyltransferase: metXS.
Quinate <=> 3-Dehydroquinate. Quinate + NAD+ <=> 3-Dehydroquinate + NADH + H+ (R01872, EC 1.1.1.24). Catalysed by quinate/shikimate dehydrogenase (NAD+): aroE_1.
O-Acetyl-L-homoserine <=> L-Homocysteine. O-Acetyl-L-homoserine + Thiosulfate + Thioredoxin + H+ <=> L-Homocysteine + Sulfite + Thioredoxin disulfide + Acetate (R02026). Catalysed by cystathionine gamma-synthase: metB_1, metB_2.
Imidazole-4-acetaldehyde <=> Imidazole-4-acetate. Imidazole-4-acetaldehyde + NAD+ + H2O <=> Imidazole-4-acetate + NADH + H+ (R04065, EC 1.2.1.3). Catalysed by aldehyde dehydrogenase (NAD+): aldA.
Nicotinamide-beta-riboside <=> Nicotinamide. Nicotinamide-beta-riboside + Orthophosphate <=> Nicotinamide + alpha-D-Ribose 1-phosphate (R02294, EC 2.4.2.1). Catalysed by purine-nucleoside phosphorylase: punA.
Nicotinamide-beta-riboside <=> Nicotinamide D-ribonucleotide. Nicotinamide D-ribonucleotide + H2O <=> Nicotinamide-beta-riboside + Orthophosphate (R02323, EC 3.1.3.5). Catalysed by 5'-nucleotidase: hdpA.
Nicotinamide D-ribonucleotide <=> NAD+. NAD+ + H2O <=> AMP + Nicotinamide D-ribonucleotide (R00103, EC 3.6.1.22). Catalysed by NAD+ diphosphatase: nudC.
Nicotinamide D-ribonucleotide <=> NAD+. ATP + Nicotinamide D-ribonucleotide <=> Diphosphate + NAD+ (R00137, EC 2.7.7.18). Catalysed by nicotinate-nucleotide adenylyltransferase: nadD.
Propane-1,2-diol <=> Propanal. Propane-1,2-diol <=> Propanal + H2O (R02376, EC 4.2.1.28). Catalysed by propanediol dehydratase large subunit: dhaB_1 (ENKNEFLB_01151), dhaB_2 (ENKNEFLB_01645); propanediol dehydratase medium subunit: pduD_1 (ENKNEFLB_01152), pduD_3 (ENKNEFLB_01646); propanediol dehydratase small subunit: pduE_1 (ENKNEFLB_01150), pduE_2 (ENKNEFLB_01644).
L-Rhamnose <=> L-Rhamnulose (R02437, EC 5.3.1.14). Catalysed by L-rhamnose isomerase / sugar isomerase: xylA_1 (ENKNEFLB_00335).
L-Rhamnulose <=> L-Rhamnulose 1-phosphate. ATP + L-Rhamnulose <=> ADP + L-Rhamnulose 1-phosphate (R03014, EC 2.7.1.5). Catalysed by rhamnulokinase: rhaB.
Deoxycytidine <=> Deoxyuridine. Deoxycytidine + H2O <=> Deoxyuridine + Ammonia (R02485, EC 3.5.4.5). Catalysed by cytidine deaminase: cdd.
Deoxyuridine <=> dUMP. ATP + Deoxyuridine <=> ADP + dUMP (R02099, EC 2.7.1.21). Catalysed by thymidine kinase: tdk.
Deoxyuridine <=> dUMP. dUMP + H2O <=> Deoxyuridine + Orthophosphate (R02102, EC 3.1.3.5). Catalysed by 5'-nucleotidase: hdpA.
Deoxyuridine <=> Uracil. Deoxyuridine + Orthophosphate <=> Uracil + 2-Deoxy-D-ribose 1-phosphate (R02484, EC 2.4.2.4, 2.4.2.1). Catalysed by thymidine phosphorylase: deoA; purine-nucleoside phosphorylase: punA.
Mannitol <=> D-Mannitol 1-phosphate. Protein N(pi)-phospho-L-histidine + Mannitol <=> Protein histidine + D-Mannitol 1-phosphate (R02704, EC 2.7.1.197). Catalysed by mannitol PTS system EIICBA or EIICB component: mtlA (ENKNEFLB_01480).
beta-D-Fructose 6-phosphate <=> alpha-D-Glucose 6-phosphate. alpha-D-Glucose 6-phosphate <=> beta-D-Fructose 6-phosphate (R02740, EC 5.3.1.9). Catalysed by glucose-6-phosphate isomerase: pgi.
2-Deoxy-D-ribose 5-phosphate <=> D-Glyceraldehyde 3-phosphate. 2-Deoxy-D-ribose 5-phosphate <=> D-Glyceraldehyde 3-phosphate + Acetaldehyde (R01066, EC 4.1.2.4). Catalysed by deoxyribose-phosphate aldolase: deoC (ENKNEFLB_01216).
3-Oxoacyl-[acyl-carrier protein] <=> (3R)-3-Hydroxyacyl-[acyl-carrier protein]. (3R)-3-Hydroxyacyl-[acyl-carrier protein] + NADP+ <=> 3-Oxoacyl-[acyl-carrier protein] + NADPH + H+ (R02767, EC 1.1.1.100). Catalysed by 3-oxoacyl-[acyl-carrier protein] reductase: fabG1, fabG_7, novJ.
UDP-N-acetylmuramoyl-L-alanine <=> UDP-N-acetylmuramoyl-L-alanyl-D-glutamate. ATP + UDP-N-acetylmuramoyl-L-alanine + D-Glutamate <=> ADP + Orthophosphate + UDP-N-acetylmuramoyl-L-alanyl-D-glutamate (R02783, EC 6.3.2.9). Catalysed by UDP-N-acetylmuramoylalanine--D-glutamate ligase: murD (ENKNEFLB_03213).
UDP-N-acetylmuramoyl-L-alanyl-gamma-D-glutamyl-L-lysine <=> UDPMurNAc(oyl-L-Ala-D-gamma-Glu-L-Lys-D-Ala-D-Ala). ATP + UDP-N-acetylmuramoyl-L-alanyl-gamma-D-glutamyl-L-lysine + D-Alanyl-D-alanine <=> ADP + Orthophosphate + UDPMurNAc(oyl-L-Ala-D-gamma-Glu-L-Lys-D-Ala-D-Ala) (R04573, EC 6.3.2.10). Catalysed by UDP-N-acetylmuramoyl-tripeptide--D-alanyl-D-alanine ligase: murF.
UDPMurNAc(oyl-L-Ala-D-gamma-Glu-L-Lys-D-Ala-D-Ala) <=> MurAc(oyl-L-Ala-D-gamma-Glu-L-Lys-D-Ala-D-Ala)-diphospho-undecaprenol. UDPMurNAc(oyl-L-Ala-D-gamma-Glu-L-Lys-D-Ala-D-Ala) + di-trans,poly-cis-Undecaprenyl phosphate <=> UMP + MurAc(oyl-L-Ala-D-gamma-Glu-L-Lys-D-Ala-D-Ala)-diphospho-undecaprenol (R05629, EC 2.7.8.13). Catalysed by phospho-N-acetylmuramoyl-pentapeptide-transferase: mraY.
MurAc(oyl-L-Ala-D-gamma-Glu-L-Lys-D-Ala-D-Ala)-diphospho-undecaprenol <=> Undecaprenyl-diphospho-N-acetylmuramoyl-(N-acetylglucosamine)-L-alanyl-gamma-D-glutamyl-L-lysyl-D-alanyl-D-alanine. MurAc(oyl-L-Ala-D-gamma-Glu-L-Lys-D-Ala-D-Ala)-diphospho-undecaprenol + UDP-N-acetyl-alpha-D-glucosamine <=> Undecaprenyl-diphospho-N-acetylmuramoyl-(N-acetylglucosamine)-L-alanyl-gamma-D-glutamyl-L-lysyl-D-alanyl-D-alanine + UDP (R05662, EC 2.4.1.227). Catalysed by UDP-N-acetylglucosamine--N-acetylmuramyl-(pentapeptide) pyrophosphoryl-undecaprenol N-acetylglucosamine transferase: murG_2.
XTP <=> Xanthosine 5'-phosphate. XTP + H2O <=> Xanthosine 5'-phosphate + Diphosphate (R02720, EC 3.6.1.66). Catalysed by XTP/dITP diphosphohydrolase: ENKNEFLB_03471.
Pantetheine <=> Pantetheine 4'-phosphate. ATP + Pantetheine <=> ADP + Pantetheine 4'-phosphate (R02971, EC 2.7.1.33). Catalysed by type I pantothenate kinase: coaA_1; type III pantothenate kinase: coaX.
UDP-N-acetylmuramoyl-L-alanine <=> UDP-N-acetylmuramate. ATP + UDP-N-acetylmuramate + L-Alanine <=> ADP + Orthophosphate + UDP-N-acetylmuramoyl-L-alanine (R03193, EC 6.3.2.8). Catalysed by UDP-N-acetylmuramate--alanine ligase: murC (ENKNEFLB_03210).
O-Acetyl-L-homoserine <=> L-Cystathionine. O-Acetyl-L-homoserine + L-Cysteine <=> L-Cystathionine + Acetate (R03217, EC 2.5.1.48). Catalysed by cystathionine gamma-synthase: metB_1, metB_2.
4-Trimethylammoniobutanal <=> 4-Trimethylammoniobutanoate. 4-Trimethylammoniobutanal + NAD+ + H2O <=> 4-Trimethylammoniobutanoate + NADH + H+ (R03283, EC 1.2.1.3). Catalysed by aldehyde dehydrogenase (NAD+): aldA.
2-Carboxy-2,5-dihydro-5-oxofuran-2-acetate <=> 3-Carboxy-cis,cis-muconate (R03307, EC 5.5.1.2). Catalysed by 3-carboxy-cis,cis-muconate cycloisomerase: pcaB (ENKNEFLB_00530).
3-Carboxy-cis,cis-muconate <=> 3,4-Dihydroxybenzoate. 3,4-Dihydroxybenzoate + Oxygen <=> 3-Carboxy-cis,cis-muconate (R01631, EC 1.13.11.3). Catalysed by protocatechuate 3,4-dioxygenase, alpha subunit: pcaG (ENKNEFLB_00529); protocatechuate 3,4-dioxygenase, beta subunit: pcaH (ENKNEFLB_00528).
2-Carboxy-2,5-dihydro-5-oxofuran-2-acetate <=> 2-Oxo-2,3-dihydrofuran-5-acetate. 2-Carboxy-2,5-dihydro-5-oxofuran-2-acetate <=> 2-Oxo-2,3-dihydrofuran-5-acetate + CO2 (R03470, EC 4.1.1.44). Catalysed by 3-oxoadipate enol-lactonase / 4-carboxymuconolactone decarboxylase: catD_1.
Cyanate <=> Carbamate. Cyanate + H+ + HCO3- <=> CO2 + Carbamate (R03546, EC 4.2.1.104). Catalysed by cyanate lyase: cynS (ENKNEFLB_03116).
Carbamate <=> Carbamoyl phosphate. ATP + Carbamate <=> ADP + Carbamoyl phosphate (R01395, EC 2.7.2.2, 6.3.5.5). Catalysed by carbamate kinase: arcC1; carbamoyl-phosphate synthase large subunit: carB; carbamoyl-phosphate synthase small subunit: carA.
D-Allose 6-phosphate <=> D-Allulose 6-phosphate (R09030, EC 5.3.1.6). Catalysed by ribose 5-phosphate isomerase B: rpiB.
L-Selenocysteine <=> L-Alanine + Hydrogen selenide. L-Selenocysteine + Reduced acceptor <=> Hydrogen selenide + L-Alanine + Acceptor (R03599, EC 4.4.1.16). Catalysed by cysteine desulfurase / selenocysteine lyase: csd (ENKNEFLB_02487).
Phylloquinone <=> Phylloquinol. Phylloquinone + NADH + H+ <=> Phylloquinol + NAD+ (R03816, EC 1.6.5.2). Catalysed by NAD(P)H dehydrogenase (quinone): ENKNEFLB_03339; NAD(P)H dehydrogenase (quinone): qorB, azoB.
Glutaminyl-tRNA <=> L-Glutamyl-tRNA(Gln). Glutaminyl-tRNA + L-Glutamate + Orthophosphate + ADP <=> L-Glutamyl-tRNA(Gln) + L-Glutamine + ATP + H2O (R03905, EC 6.3.5.7). Catalysed by aspartyl-tRNA(Asn)/glutamyl-tRNA(Gln) amidotransferase subunit A: gatA_1 (ENKNEFLB_01965), gatA_2 (ENKNEFLB_03337); aspartyl-tRNA(Asn)/glutamyl-tRNA(Gln) amidotransferase subunit B: gatB (ENKNEFLB_03336); aspartyl-tRNA(Asn)/glutamyl-tRNA(Gln) amidotransferase subunit C: gatC (ENKNEFLB_03338).
3-Hydroxyisovaleryl-CoA <=> 3-Methylcrotonyl-CoA. 3-Hydroxyisovaleryl-CoA <=> 3-Methylcrotonyl-CoA + H2O (R04137, EC 4.2.1.17). Catalysed by enoyl-CoA hydratase: echA8_2; 3-hydroxyacyl-CoA dehydrogenase / enoyl-CoA hydratase / 3-hydroxybutyryl-CoA epimerase: fadJ.
(2S,3S)-3-Hydroxy-2-methylbutanoyl-CoA <=> 2-Methylacetoacetyl-CoA. (2S,3S)-3-Hydroxy-2-methylbutanoyl-CoA + NAD+ <=> 2-Methylacetoacetyl-CoA + NADH + H+ (R04203, EC 1.1.1.35). Catalysed by 3-hydroxyacyl-CoA dehydrogenase / enoyl-CoA hydratase / 3-hydroxybutyryl-CoA epimerase: fadJ.
(2S,3S)-3-Hydroxy-2-methylbutanoyl-CoA <=> 2-Methylbut-2-enoyl-CoA. (2S,3S)-3-Hydroxy-2-methylbutanoyl-CoA <=> 2-Methylbut-2-enoyl-CoA + H2O (R04204, EC 4.2.1.17). Catalysed by enoyl-CoA hydratase: echA8_2; 3-hydroxyacyl-CoA dehydrogenase / enoyl-CoA hydratase / 3-hydroxybutyryl-CoA epimerase: fadJ.
2-Methylbut-2-enoyl-CoA <=> (S)-2-Methylbutanoyl-CoA. (S)-2-Methylbutanoyl-CoA + Acceptor <=> 2-Methylbut-2-enoyl-CoA + Reduced acceptor (R03172, EC 1.3.8.5, 1.3.8.7). Catalysed by acyl-CoA dehydrogenase: bbsG_1, bbsG_2, bcd_3, acrC; short-chain 2-methylacyl-CoA dehydrogenase: acdA_3.
Phenylpropanoate <=> cis-3-(Carboxy-ethyl)-3,5-cyclo-hexadiene-1,2-diol. Phenylpropanoate + Oxygen + NADH + H+ <=> cis-3-(Carboxy-ethyl)-3,5-cyclo-hexadiene-1,2-diol + NAD+ (R06782, EC 1.14.12.19). Catalysed by 3-phenylpropionate/trans-cinnamate dioxygenase ferredoxin reductase component: camA; 3-phenylpropionate/trans-cinnamate dioxygenase ferredoxin component: carAc, andAb.
5-Hydroxyindoleacetaldehyde <=> 5-Hydroxyindoleacetate. 5-Hydroxyindoleacetaldehyde + NAD+ + H2O <=> 5-Hydroxyindoleacetate + H+ + NADH (R04903, EC 1.2.1.3). Catalysed by aldehyde dehydrogenase (NAD+): aldA.
L-Selenocysteine <=> L-Selenocystathionine. O-Phosphorylhomoserine + L-Selenocysteine <=> L-Selenocystathionine + Orthophosphate (R04944, EC 2.5.1.48). Catalysed by cystathionine gamma-synthase: metB_1, metB_2.
L-Selenocystathionine <=> Selenohomocysteine. L-Selenocystathionine + H2O <=> Selenohomocysteine + Ammonia + Pyruvate (R04941, EC 4.4.1.13). Catalysed by cysteine-S-conjugate beta-lyase: metC.
Selenohomocysteine <=> L-Selenomethionine. Selenohomocysteine + 5-Methyltetrahydropteroyltri-L-glutamate <=> L-Selenomethionine + Tetrahydropteroyltri-L-glutamate (R09365, EC 2.1.1.13). Catalysed by 5-methyltetrahydrofolate--homocysteine methyltransferase: metH.
L-Selenomethionine <=> Selenomethionyl-tRNA(Met). ATP + L-Selenomethionine + tRNA(Met) <=> AMP + Diphosphate + Selenomethionyl-tRNA(Met) (R04773, EC 6.1.1.10). Catalysed by methionyl-tRNA synthetase: metG (ENKNEFLB_03389).
L-Selenocysteine <=> L-Selenocystathionine. O-Succinyl-L-homoserine + L-Selenocysteine <=> L-Selenocystathionine + Succinate (R04946, EC 2.5.1.48). Catalysed by cystathionine gamma-synthase: metB_1, metB_2.
trans-3-Chloroacrylic acid <=> trans-3-Chloroallyl aldehyde. trans-3-Chloroallyl aldehyde + H2O <=> trans-3-Chloroacrylic acid + 2 H+ (R05237, EC 1.2.1.3). Catalysed by aldehyde dehydrogenase (NAD+): aldA.
trans-3-Chloroallyl aldehyde <=> trans-3-Chloro-2-propene-1-ol. trans-3-Chloro-2-propene-1-ol + NAD+ <=> trans-3-Chloroallyl aldehyde + NADH + H+ (R05233, EC 1.1.1.1). Catalysed by alcohol dehydrogenase: ENKNEFLB_00287; alcohol dehydrogenase, propanol-preferring: ENKNEFLB_02205.
trans-3-Chloro-2-propene-1-ol <=> trans-1,3-Dichloropropene. trans-1,3-Dichloropropene + H2O <=> trans-3-Chloro-2-propene-1-ol + Hydrochloric acid (R05367, EC 3.8.1.5). Catalysed by haloalkane dehalogenase: dhmA (ENKNEFLB_04169).
cis-3-Chloroacrylic acid <=> cis-3-Chloroallyl aldehyde. cis-3-Chloroallyl aldehyde + H2O <=> cis-3-Chloroacrylic acid + 2 H+ (R05238, EC 1.2.1.3). Catalysed by aldehyde dehydrogenase (NAD+): aldA.
cis-3-Chloroallyl aldehyde <=> cis-3-Chloro-2-propene-1-ol. cis-3-Chloro-2-propene-1-ol + NAD+ <=> cis-3-Chloroallyl aldehyde + NADH + H+ (R05234, EC 1.1.1.1). Catalysed by alcohol dehydrogenase: ENKNEFLB_00287; alcohol dehydrogenase, propanol-preferring: ENKNEFLB_02205.
cis-3-Chloro-2-propene-1-ol <=> cis-1,3-Dichloropropene. cis-1,3-Dichloropropene + H2O <=> cis-3-Chloro-2-propene-1-ol + Hydrochloric acid (R05368, EC 3.8.1.5). Catalysed by haloalkane dehalogenase: dhmA.
Chloroacetic acid <=> Chloroacetaldehyde. Chloroacetaldehyde + NAD+ + H2O <=> Chloroacetic acid + NADH + H+ (R05286, EC 1.2.1.3). Catalysed by aldehyde dehydrogenase (NAD+): aldA.
2-Chloroethanol <=> 1,2-Dichloroethane. 1,2-Dichloroethane + H2O <=> 2-Chloroethanol + Hydrochloric acid (R05284, EC 3.8.1.5). Catalysed by haloalkane dehalogenase: dhmA.
Chloroacetic acid <=> Glycolate. Chloroacetic acid + H2O <=> Glycolate + Hydrochloric acid (R05287, EC 3.8.1.2, 3.8.1.3). Catalysed by 2-haloacid dehalogenase: hdl_IVa (ENKNEFLB_00679), yihX (ENKNEFLB_01098), dehH2 (ENKNEFLB_01134); haloacetate dehalogenase: fac-dex (ENKNEFLB_04424).
2-Chloromaleylacetate <=> 2-Maleylacetate. 2-Chloromaleylacetate + NADH <=> 2-Maleylacetate + NAD+ + Cl- (R05355, EC 1.3.1.32). Catalysed by maleylacetate reductase: tfdF.
cis-2-Chloro-4-carboxymethylenebut-2-en-1,4-olide <=> 2-Chloromaleylacetate. cis-2-Chloro-4-carboxymethylenebut-2-en-1,4-olide + H2O <=> 2-Chloromaleylacetate (R05511, EC 3.1.1.45). Catalysed by carboxymethylenebutenolidase: clcD.
4-Chlorophenol <=> 4-Chlorocatechol. 4-Chlorophenol + Oxygen + NADPH + H+ <=> 4-Chlorocatechol + NADP+ + H2O (R05441, EC 1.14.13.20). Catalysed by 2,4-dichlorophenol 6-monooxygenase: tfdB (ENKNEFLB_03878).
4-Chlorocatechol <=> 5-Chloro-2-hydroxymuconic semialdehyde. 4-Chlorocatechol + Oxygen <=> 5-Chloro-2-hydroxymuconic semialdehyde (R05406, EC 1.13.11.2). Catalysed by catechol 2,3-dioxygenase: catE.
D-Galactarate <=> 5-Dehydro-4-deoxy-D-glucarate. D-Galactarate <=> 5-Dehydro-4-deoxy-D-glucarate + H2O (R05608, EC 4.2.1.42). Catalysed by L-talarate/galactarate dehydratase: ENKNEFLB_04210.
Cobalt-precorrin 3 <=> Cobalt-precorrin 4. Cobalt-precorrin 3 + S-Adenosyl-L-methionine <=> Cobalt-precorrin 4 + S-Adenosyl-L-homocysteine (R05809, EC 2.1.1.131). Catalysed by precorrin-2 C20-methyltransferase / precorrin-3B C17-methyltransferase: cobIJ_1, cobIJ_2.
L-Allothreonine <=> Glycine. L-Allothreonine <=> Glycine + Acetaldehyde (R06171, EC 4.1.2.48). Catalysed by threonine aldolase: ltaA.
4-Fluoromuconolactone <=> 2-Maleylacetate. 4-Fluoromuconolactone + H2O <=> 2-Maleylacetate + Hydrofluoric acid (R08121, EC 3.1.1.45). Catalysed by carboxymethylenebutenolidase: clcD.
Linamarin <=> Acetone cyanohydrin. Linamarin + H2O <=> Acetone cyanohydrin + beta-D-Glucose (R10040, EC 3.2.1.21). Catalysed by beta-glucosidase: bglB.
Propan-2-ol <=> Acetone. Propan-2-ol + NAD+ <=> Acetone + NADH + H+ (R10703, EC 1.1.1.-). Catalysed by NAD+-dependent secondary alcohol dehydrogenase Adh1: adhT_1 (ENKNEFLB_00060).
(S)-2-Aminobutanoate <=> 2-Oxobutanoate. (S)-2-Aminobutanoate + 2-Oxoglutarate <=> 2-Oxobutanoate + L-Glutamate (R10991, EC 2.6.1.42). Catalysed by branched-chain amino acid aminotransferase: ilvE_1, ilvE_2, dat.
(S)-2-Aminobutanoate <=> gamma-L-Glutamyl-L-2-aminobutyrate. ATP + L-Glutamate + (S)-2-Aminobutanoate <=> ADP + Orthophosphate + gamma-L-Glutamyl-L-2-aminobutyrate (R10993, EC 6.3.2.2). Catalysed by glutamate---cysteine ligase: egtA.
Daidzin <=> Daidzein. Daidzin + H2O <=> Daidzein + beta-D-Glucose (R13051, EC 3.2.1.21). Catalysed by beta-glucosidase: bglB.
Acyl-[acyl-carrier protein] + Malonyl-[acyl-carrier protein] <=> 3-Oxoacyl-[acyl-carrier protein] + CO2 + Acyl-carrier protein (R02768, EC 2.3.1.179). Catalysed by 3-oxoacyl-[acyl-carrier-protein] synthase II: fabF.
1,3,4,6-Tetrachloro-1,4-cyclohexadiene + H2O <=> 2,4,5-Trichloro-2,5-cyclohexadiene-1-ol + Hydrochloric acid (R05369, EC 3.8.1.5). Catalysed by haloalkane dehalogenase: dhmA.
2,4,5-Trichloro-2,5-cyclohexadiene-1-ol + H2O <=> 2,5-Dichloro-2,5-cyclohexadiene-1,4-diol + Hydrochloric acid (R05370, EC 3.8.1.5). Catalysed by haloalkane dehalogenase: dhmA.

## Other genes on the map
atpB (ENKNEFLB_01851): ATP synthase subunit a [K02108]
atpF (ENKNEFLB_01853): ATP synthase subunit b [K02109]
atpE (ENKNEFLB_01852): ATP synthase subunit c [K02110]
atpA (ENKNEFLB_01855): ATP synthase subunit alpha [K02111; EC 7.1.2.2, 7.2.2.1]
atpD (ENKNEFLB_01857): ATP synthase subunit beta [K02112; EC 7.1.2.2, 7.2.2.1]
atpH (ENKNEFLB_01854): ATP synthase subunit delta [K02113]
atpC (ENKNEFLB_01858): ATP synthase epsilon chain [K02114]
atpG (ENKNEFLB_01856): ATP synthase gamma chain [K02115]
ctaD (ENKNEFLB_01500): putative cytochrome c oxidase subunit 1 [K02274; EC 7.1.1.9]
ctaC (ENKNEFLB_01499): Cytochrome c oxidase subunit 2 [K02275; EC 7.1.1.9]
ctaE (ENKNEFLB_01506): Cytochrome c oxidase subunit 3 [K02276; EC 7.1.1.9]
pbpB (ENKNEFLB_03217): Penicillin-binding protein PbpB [K03587; EC 3.4.16.4]
ENKNEFLB_00698: NADH dehydrogenase-like protein [K03885; EC 1.6.5.9]
qcrC (ENKNEFLB_01505): Cytochrome bc1 complex cytochrome c subunit [K03889; EC 7.1.1.8]
qcrA_1 (ENKNEFLB_01504): Cytochrome bc1 complex Rieske iron-sulfur subunit [K03890; EC 7.1.1.8]
qcrB (ENKNEFLB_01503): Cytochrome bc1 complex cytochrome b subunit [K03891; EC 7.1.1.8]
mrdA (ENKNEFLB_03364): Peptidoglycan D,D-transpeptidase MrdA [K05515; EC 3.4.16.4]
dacB (ENKNEFLB_00568): D-alanyl-D-alanine carboxypeptidase DacB [K07259; EC 3.4.16.4, 3.4.21.-]
yihS (ENKNEFLB_00091): Sulfoquinovose isomerase [K18479; EC 5.3.1.31]
desA3_1 (ENKNEFLB_00303): NADPH-dependent stearoyl-CoA 9-desaturase [K22769; EC 1.14.19.-]
desA3_2 (ENKNEFLB_01824): NADPH-dependent stearoyl-CoA 9-desaturase [K22769; EC 1.14.19.-]
desA3_4 (ENKNEFLB_04286): NADPH-dependent stearoyl-CoA 9-desaturase [K22769; EC 1.14.19.-]
ENKNEFLB_00302: NADPH oxidoreductase [K22770]
ENKNEFLB_01823: NADPH oxidoreductase [K22770]
ENKNEFLB_04287: NADPH oxidoreductase [K22770]
ctaF (ENKNEFLB_01501): Cytochrome c oxidase polypeptide 4 [K27109; EC 7.1.1.9]

The pathway described above: Metabolic pathways - Nocardioides aquaticus
KEGG pathway naqu01100

## Modules complete in this genome
Valine/isoleucine biosynthesis, pyruvate => valine / 2-oxobutanoate => isoleucine (M00019)
Serine biosynthesis, glycerate-3P => serine (M00020)
GABA (gamma-Aminobutyrate) shunt (M00027)
Tetrahydrofolate biosynthesis, GTP => THF (M00126)
C10-C20 isoprenoid biosynthesis, bacteria (M00364)
C10-C20 isoprenoid biosynthesis, archaea (M00365)
Histidine biosynthesis, PRPP => histidine (M00026)
Ornithine biosynthesis, glutamate => ornithine (M00028)
De novo purine biosynthesis, PRPP + glutamine => IMP (M00048)
Adenine ribonucleotide biosynthesis, IMP => ADP,ATP (M00049)
Guanine ribonucleotide biosynthesis, IMP => GDP,GTP (M00050)
Pyrimidine ribonucleotide biosynthesis, UMP => UDP/UTP,CDP/CTP (M00052)
beta-Oxidation, acyl-CoA synthesis (M00086)
Citrate cycle, first carbon oxidation, oxaloacetate => 2-oxoglutarate (M00010)
Citrate cycle, second carbon oxidation, 2-oxoglutarate => oxaloacetate (M00011)
Glycolysis, core module involving three-carbon compounds (M00002)
Gluconeogenesis, oxaloacetate => fructose-6P (M00003)
Pentose phosphate pathway (Pentose phosphate cycle) (M00004)
PRPP biosynthesis, ribose-5P => PRPP (M00005)
Pentose phosphate pathway, oxidative phase, glucose-6P => ribulose-5P (M00006)
Glycolysis (Embden-Meyerhof pathway), glucose => pyruvate (M00001)
NAD biosynthesis, aspartate => quinolinate => NAD (M00115)
Pantothenate biosynthesis, valine/L-aspartate => pantothenate (M00119)
Pentose phosphate pathway, non-oxidative phase, fructose-6P => ribose-5P (M00007)
Entner-Doudoroff pathway, glucose-6P => glyceraldehyde-3P + pyruvate (M00008)
Citrate cycle (TCA cycle, Krebs cycle) (M00009)
Proline biosynthesis, glutamate => proline (M00015)
Lysine biosynthesis, succinyl-DAP pathway, aspartate => lysine (M00016)
Methionine biosynthesis, aspartate => homoserine => methionine (M00017)
Coenzyme A biosynthesis, pantothenate => CoA (M00120)
Cobalamin biosynthesis, cobyrinate a,c-diamide => cobalamin (M00122)
C5 isoprenoid biosynthesis, non-mevalonate pathway (M00096)
Propanoyl-CoA metabolism, propanoyl-CoA => succinyl-CoA (M00741)
Cytochrome bc1 complex respiratory unit (M00151)
Cytochrome c oxidase, prokaryotes (M00155)
UDP-Glc biosynthesis, Glc => UDP-Glc (M00549)
Betaine biosynthesis, choline => betaine (M00555)
Glycine cleavage system (M00621)
Dissimilatory nitrate reduction, nitrate => ammonia (M00530)
Isoleucine biosynthesis, threonine => 2-oxobutanoate => isoleucine (M00570)
F-type ATPase, prokaryotes and chloroplasts (M00157)
Leucine biosynthesis, 2-oxoisovalerate => 2-oxoisocaproate (M00432)
Fatty acid biosynthesis, initiation (M00082)
CAM (Crassulacean acid metabolism), dark (M00168)
Pyruvate oxidation, pyruvate => acetyl-CoA (M00307)
Arginine biosynthesis, ornithine => arginine (M00844)
Siroheme biosynthesis, glutamyl-tRNA => siroheme (M00846)
Lipoic acid biosynthesis, plants and bacteria, octanoyl-ACP => dihydrolipoyl-E2/H (M00881)
Proline degradation, proline => glutamate (M00970)
Proline metabolism (M00972)
Heme biosynthesis, bacteria, glutamyl-tRNA => coproporphyrin III => heme (M00926)
UDP-GlcNAc biosynthesis, prokaryotes, Fru-6P => UDP-GlcNAc (M00909)
Adenine ribonucleotide degradation, AMP => Urate (M00958)
Pyridoxal phosphate biosynthesis, R5P + glyceraldehyde-3P + glutamine => pyridoxal-P (M00916)
UDP-MurNAc biosynthesis, Fru-6P => UDP-MurNAc (M00995)
Ornithine-ammonia cycle (M00978)
UDP-Galf biosynthesis, UDP-Glc => UDP-Galf (M01004)
GDP-Man biosynthesis, Fru-6P => GDP-Man (M01000)

## Related pathways
Glycolysis / Gluconeogenesis; Citrate cycle (TCA cycle); Pentose phosphate pathway; Pentose and glucuronate interconversions; Fructose and mannose metabolism; Galactose metabolism; Ascorbate and aldarate metabolism; Fatty acid biosynthesis; Fatty acid degradation; Mycolic acid biosynthesis; Ubiquinone and other terpenoid-quinone biosynthesis; Oxidative phosphorylation; Arginine biosynthesis; Purine metabolism; Pyrimidine metabolism; Alanine, aspartate and glutamate metabolism; Glycine, serine and threonine metabolism; Monobactam biosynthesis; Cysteine and methionine metabolism; Valine, leucine and isoleucine degradation; Valine, leucine and isoleucine biosynthesis; Lysine biosynthesis; Lysine degradation; Penicillin and cephalosporin biosynthesis; Arginine and proline metabolism; Carbapenem biosynthesis; Histidine metabolism; Tyrosine metabolism; Phenylalanine metabolism; Chlorocyclohexane and chlorobenzene degradation; Benzoate degradation; Fluorobenzoate degradation; Tryptophan metabolism; Phenylalanine, tyrosine and tryptophan biosynthesis; Novobiocin biosynthesis; beta-Alanine metabolism; Taurine and hypotaurine metabolism; Selenocompound metabolism; Cyanoamino acid metabolism; D-Amino acid metabolism; Glutathione metabolism; Starch and sucrose metabolism; Other types of O-glycan biosynthesis; Mannose type O-glycan biosynthesis; Amino sugar and nucleotide sugar metabolism; Streptomycin biosynthesis; O-Antigen nucleotide sugar biosynthesis; O-Antigen repeat unit biosynthesis; Exopolysaccharide biosynthesis; Peptidoglycan biosynthesis; Teichoic acid biosynthesis; Glycerolipid metabolism; Inositol phosphate metabolism; Glycerophospholipid metabolism; Arabinogalactan biosynthesis - Mycobacterium; alpha-Linolenic acid metabolism; Pyruvate metabolism; Xylene degradation; Toluene degradation; Chloroalkane and chloroalkene degradation; Naphthalene degradation; Aminobenzoate degradation; Glyoxylate and dicarboxylate metabolism; Nitrotoluene degradation; Propanoate metabolism; Styrene degradation; Butanoate metabolism; C5-Branched dibasic acid metabolism; One carbon pool by folate; Methane metabolism; Carbon fixation by Calvin cycle; Other carbon fixation pathways; Thiamine metabolism; Riboflavin metabolism; Vitamin B6 metabolism; Nicotinate and nicotinamide metabolism; Pantothenate and CoA biosynthesis; Biotin metabolism; Lipoic acid metabolism; Folate biosynthesis; Porphyrin metabolism; Terpenoid backbone biosynthesis; Limonene degradation; Carotenoid biosynthesis; Pinene, camphor and geraniol degradation; Nitrogen metabolism; Sulfur metabolism; Caprolactam degradation; Degradation of flavonoids; Steroid degradation; Biosynthesis of various plant secondary metabolites; Biosynthesis of unsaturated fatty acids
